Organism: Rattus norvegicus
Category: Metabolic

Description:
A triglyceride (TG, triacylglycerol, TAG, or triacylglyceride) is an ester derived from glycerol and three fatty acids. Triglycerides are the main constituents of body fat in humans and other animals, as well as vegetable fat. They are also present in the blood to enable the bidirectional transference of adipose fat and blood glucose from the liver, and are a major component of human skin oils (Wikipedia). De novo biosynthesis of triglycerides is also known as the phosphatidic acid pathway, and it is mainly associated with the liver and adipose tissue. All membrane-localized enzymes are coloured dark green in the image. First, dihydroxyacetone phosphate (or glycerone phosphate) from glycolysis is used by the cytosolic enzyme glycerol-3-phosphate dehydrogenase [NAD(+)] to synthesize sn-glycerol 3-phosphate. Second, the mitochondrial outer membrane enzyme glycerol-3-phosphate acyltransferase esterifies an acyl-group to the sn-1 position of sn-glycerol 3-phosphate to form 1-acyl-sn-glycerol 3-phosphate (lysophosphatidic acid or LPA). The next three steps are localized to the endoplasmic reticulum membrane. The enzyme 1-acyl-sn-glycerol-3-phosphate acyltransferase converts LPA into phosphatidic acid (1,2-diacyl-sn-glycerol 3-phosphate) by esterifying an acyl-group to the sn-2 position of the glycerol backbone. Next, magnesium-dependent phosphatidate phosphatase catalyzes the conversion of phosphatidic acid into diacylglycerol. Last, the enzyme diacylglycerol O-acyltransferase synthesizes triacylglycerol from diacylglycerol and a fatty acyl-CoA.

Steps:
1. NADH + Dihydroxyacetone phosphate + Hydrogen Ion => NAD + Glycerol 3-phosphate; catalyst: Glycerol-3-phosphate dehydrogenase [NAD(+)], cytoplasmic (Gpd1l)
2. Octanoyl-CoA + Glycerol 3-phosphate => Coenzyme A + LPA(8:0/0:0); catalyst: Glycerol-3-phosphate acyltransferase 2, mitochondrial (Gpat2)
3. Transport: LPA(8:0/0:0) [Mitochondrial Outer Membrane] => LPA(8:0/0:0) [Endoplasmic Reticulum Membrane]
4. LPA(8:0/0:0) + Stearoyl-CoA => Coenzyme A + PA(8:0/18:0); catalyst: 1-acylglycerol-3-phosphate O-acyltransferase 1
5. Water + PA(8:0/18:0) => DG(8:0/18:0/0:0) + Phosphate; catalyst: Lipin 2
6. Isohexadecanoyl-CoA + DG(8:0/18:0/0:0) => Coenzyme A + TG(8:0/18:0/i-16:0); catalyst: Diacylglycerol O-acyltransferase (Dgat1)

Linked pathways:
Glycolysis via Dihydroxyacetone phosphate

Proteins:
Glycerol-3-phosphate dehydrogenase [NAD(+)] (Gpd1l, D3ZAP9); Glycerol-3-phosphate acyltransferase 2, mitochondrial (Gpat2, D3ZI76); 1-acylglycerol-3-phosphate O-acyltransferase 1; Lipin 2; Diacylglycerol O-acyltransferase 1 (Dgat1, Q9ERM3)

Metabolites:
Coenzyme A; DG(8:0/18:0/0:0); Dihydroxyacetone phosphate; Glycerol 3-phosphate; Hydrogen Ion; Isohexadecanoyl-CoA; LPA(8:0/0:0); NAD; NADH; Octanoyl-CoA; PA(8:0/18:0); Phosphate; Stearoyl-CoA; TG(8:0/18:0/i-16:0); Water

Pathway: De Novo Triacylglycerol Biosynthesis TG(8:0/18:0/i-16:0) (SMP0106470, PW107511)